One subsystem of Phenylobacterium-zucineum (paromita98/RECONSTRUCTION-OF-GENOME-SCALE-METABOLIC-MODEL), a genome-scale metabolic model of Phenylobacterium zucineum: 17 reactions and 2 genes.

- ATP + 2'-Deoxy-5-hydroxymethylcytidine-5'-diphosphate <=> ADP + 2'-Deoxy-5-hydroxymethylcytidine-5'-triphosphate in the cytosol. ATP:2'-deoxy-5-hydroxymethylcytidine-5'-diphosphate phosphotransferase (EC 2.7.4.6), encoded by NC_011144_1_2038278_2037862. KEGG R00139; MetaNetX MNXR106405.
- ATP + UDP <=> ADP + UTP in the cytosol. ATP:UDP phosphotransferase (EC 2.7.4.6), encoded by NC_011144_1_2038278_2037862. KEGG R00156; MetaNetX MNXR101935.
- ATP + GDP <=> ADP + GTP in the cytosol. ATP:GDP phosphotransferase (EC 2.7.4.6), encoded by NC_011144_1_2038278_2037862. KEGG R00330; MetaNetX MNXR96119.
- ATP + NDP <=> ADP + NTP in the cytosol. ATP:nucleoside-diphosphate phosphotransferase (EC 2.7.4.6), encoded by NC_011144_1_2038278_2037862. KEGG R00331; MetaNetX MNXR106478.
- ATP + CDP <=> ADP + CTP in the cytosol. ATP:CDP phosphotransferase (EC 2.7.4.6), encoded by NC_011144_1_2038278_2037862. KEGG R00570; MetaNetX MNXR101936.
- ATP + IDP <=> ADP + ITP in the cytosol. ATP:IDP phosphotransferase (EC 2.7.4.6), encoded by NC_011144_1_2038278_2037862. KEGG R00722; MetaNetX MNXR101941.
- ATP + dTDP <=> ADP + TTP in the cytosol. ATP:dTDP phosphotransferase (EC 2.7.4.6), encoded by NC_011144_1_2038278_2037862. KEGG R02093; MetaNetX MNXR101937.
- ATP + dIDP <=> ADP + dITP in the cytosol. ATP:dIDP phosphotransferase (EC 2.7.4.6), encoded by NC_011144_1_2038278_2037862. KEGG R03530; MetaNetX MNXR101934.
- ATP + dADP <=> ADP + dATP in the cytosol. ATP:dADP phosphotransferase (EC 2.7.4.6), encoded by NC_011144_1_2038278_2037862. KEGG R01137; MetaNetX MNXR101940.
- ATP + dGDP <=> ADP + dGTP in the cytosol. ATP:dGDP phosphotransferase (EC 2.7.4.6), encoded by NC_011144_1_2038278_2037862. KEGG R01857; MetaNetX MNXR96118.
- ATP + dCDP <=> ADP + dCTP in the cytosol. ATP:dCDP phosphotransferase (EC 2.7.4.6), encoded by NC_011144_1_2038278_2037862. KEGG R02326; MetaNetX MNXR101939.
- ATP + dUDP <=> ADP + dUTP in the cytosol. ATP:dUDP phosphotransferase (EC 2.7.4.6), encoded by NC_011144_1_2038278_2037862. KEGG R02331; MetaNetX MNXR101938.
- ADP + trdrd => H2O + dADP + trdox in the cytosol. 2'-Deoxyadenosine 5'-diphosphate:oxidized-thioredoxin 2'-oxidoreductase (EC 1.17.4.1), encoded by NC_011144_1_688601_690187. KEGG R02017; MetaNetX MNXR104060.
- H2O + trdox + 2'-Deoxyribonucleoside diphosphate <=> trdrd + Ribonucleoside diphosphate in the cytosol. 2'-Deoxyribonucleoside diphosphate:oxidized-thioredoxin 2'-oxidoreductase (EC 1.17.4.1), encoded by NC_011144_1_688601_690187. KEGG R04294; MetaNetX MNXR108790.
- GDP + trdrd => H2O + dGDP + trdox in the cytosol. 2'-Deoxyguanosine 5'-diphosphate:oxidized-thioredoxin 2'-oxidoreductase (EC 1.17.4.1), encoded by NC_011144_1_688601_690187. KEGG R02019; MetaNetX MNXR104062.
- UDP + trdrd => H2O + dUDP + trdox in the cytosol. 2'-Deoxyuridine 5'-diphosphate:oxidized-thioredoxin 2'-oxidoreductase (EC 1.17.4.1), encoded by NC_011144_1_688601_690187. KEGG R02018; MetaNetX MNXR104066.
- CDP + trdrd => H2O + dCDP + trdox in the cytosol. 2'-Deoxycytidine diphosphate:oxidized-thioredoxin 2'-oxidoreductase (EC 1.17.4.1), encoded by NC_011144_1_688601_690187. KEGG R02024; MetaNetX MNXR104064.

Genes: NC_011144_1_2038278_2037862, NC_011144_1_688601_690187

Subsystem: guanosine deoxyribonucleotides de novo biosynthesis I